Pentose phosphate pathway in an organism or community that the file does not name
Subsystem of bin.1.orig (franciscozorrilla/metaGEM), a genome-scale metabolic model of an organism or community that the file does not name. It holds 10 reactions and 1 gene.
The model file names no subsystems; reactions are grouped by the subsystem or pathway that their identifiers have in BiGG, VMH, KEGG or MetaCyc, so a group may be only a fragment of its pathway.

- D-Glucose 6-phosphate <-> Beta D glucose 6 phosphate in the cytosol. Glucose 6 phosphate isomerase (EC 5.3.1.9), encoded by NODE_29_length_29678_cov_7_965230.
- D-Glucose 6-phosphate + Nicotinamide adenine dinucleotide -> 6-phospho-D-glucono-1,5-lactone + H+ + Nicotinamide adenine dinucleotide - reduced in the cytosol. G6PDH1 (EC 1.1.1.363), no gene assigned.
- 6-phospho-D-glucono-1,5-lactone + H2O -> 6-Phospho-D-gluconate + H+ in the cytosol. 6-phosphogluconolactonase (EC 3.1.1.31), no gene assigned.
- 6-Phospho-D-gluconate + Nicotinamide adenine dinucleotide phosphate -> CO2 + Nicotinamide adenine dinucleotide phosphate - reduced + D-Ribulose 5-phosphate in the cytosol. Phosphogluconate dehydrogenase (EC 1.1.1.44), no gene assigned.
- D-Ribulose 5-phosphate <-> D-Xylulose 5-phosphate in the cytosol. Ribulose 5-phosphate 3-epimerase (EC 5.1.3.1), no gene assigned.
- Alpha-D-Ribose 5-phosphate + D-Xylulose 5-phosphate <-> Glyceraldehyde 3-phosphate + Sedoheptulose 7-phosphate in the cytosol. Transketolase (EC 2.2.1.1), no gene assigned.
- D-Erythrose 4-phosphate + D-Xylulose 5-phosphate <-> D-Fructose 6-phosphate + Glyceraldehyde 3-phosphate in the cytosol. Transketolase (EC 2.2.1.1), no gene assigned.
- ATP + Sedoheptulose 7-phosphate -> ADP + H+ + Sedoheptulose 1,7-bisphosphate in the cytosol. Phosphofructokinase (s7p) (EC 2.7.1.11), no gene assigned.
- Sedoheptulose 1,7-bisphosphate <-> Dihydroxyacetone phosphate + D-Erythrose 4-phosphate in the cytosol. Sedoheptulose 1,7-bisphosphate D-glyceraldehyde-3-phosphate-lyase (EC 4.1.2.13), no gene assigned.
- Alpha-D-Ribose 5-phosphate <-> D-Ribulose 5-phosphate in the cytosol. Ribose-5-phosphate isomerase (EC 5.3.1.6), no gene assigned.